SRR9275434.asm1 (Gibbons-Lab/2021_microbiome_course_data): Fatty acid activation
Organism: an organism or community that the file does not name
7 reactions and 5 genes.
The model file names no subsystems; reactions are grouped by the subsystem or pathway that their identifiers have in BiGG, VMH, KEGG or MetaCyc, so a group may be only a fragment of its pathway.

- ATP + CoA + Hexadecanoate (n-C16:0) -> AMP + Palmitoyl-CoA (n-C16:0CoA) + Diphosphate in the cytosol. Fatty acid  CoA ligase  hexadecanoate (EC 6.2.1.3), encoded by k141_114_18 or k141_129_13 or k141_15_150 or k141_32_16 or k141_32_46.
- ATP + CoA + Hexadecenoate (n-C16:1) -> AMP + Hexadecenoyl-CoA (n-C16:1CoA) + Diphosphate in the cytosol. Fatty acid  CoA ligase  hexadecenoate, encoded by k141_114_18 or k141_129_13 or k141_15_150 or k141_32_16 or k141_32_46.
- ATP + CoA + Octadecanoate (n-C18:0) -> AMP + Diphosphate + Stearoyl-CoA (n-C18:0CoA) in the cytosol. Fatty acid  CoA ligase  octadecanoate (EC 6.2.1.3), encoded by k141_114_18 or k141_129_13 or k141_15_150 or k141_32_16 or k141_32_46.
- ATP + CoA + Octadecenoate (n-C18:1) -> AMP + Octadecenoyl-CoA (n-C18:1CoA) + Diphosphate in the cytosol. Fatty acid  CoA ligase  octadecenoate, encoded by k141_114_18 or k141_129_13 or k141_15_150 or k141_32_16 or k141_32_46.
- ATP + CoA + Vaccenic acid -> AMP + Diphosphate + Vaccenyl coenzyme A in the cytosol. Fatty-acid--CoA ligase, encoded by k141_114_18 or k141_15_150 or k141_32_16.
- ATP + CoA + Linoleic acid (all cis C18:2) n-6 -> AMP + Linoleic coenzyme A + Diphosphate in the cytosol. Linoleic acid:CoA ligase (AMP-forming) (EC 6.2.1.3), encoded by k141_114_18 or k141_129_13 or k141_15_150 or k141_32_16 or k141_32_46.
- ATP + CoA + Octanoate (n-C8:0) -> AMP + Octanoyl-CoA (n-C8:0CoA) + Diphosphate in the cytosol. Fatty-acid--CoA ligase (octanoate) (EC 6.2.1.3), encoded by k141_114_18 or k141_129_13 or k141_15_150 or k141_32_16 or k141_32_46.